A KEGG organism pathway
Organism: Streptococcus agalactiae 138spar (Prokaryotes > Bacteria > Bacilli > Streptococcus)
Genes are placed on KEGG's reference pathway by orthology. The organism may not use every step.

Reactions:
1D-myo-Inositol 3-phosphate => myo-Inositol. 1D-myo-Inositol 3-phosphate + H2O <=> myo-Inositol + Orthophosphate (R01187, EC 3.1.3.25). Catalysed by myo-inositol-1(or 4)-monophosphatase: DN94_04610.
Inositol 1-phosphate => myo-Inositol. Inositol 1-phosphate + H2O <=> myo-Inositol + Orthophosphate (R01185, EC 3.1.3.25). Catalysed by myo-inositol-1(or 4)-monophosphatase: DN94_04610.
Glycerone phosphate => D-Glyceraldehyde 3-phosphate. D-Glyceraldehyde 3-phosphate <=> Glycerone phosphate (R01015, EC 5.3.1.1). Catalysed by triosephosphate isomerase (TIM): DN94_03595.
myo-Inositol 4-phosphate => myo-Inositol. myo-Inositol 4-phosphate + H2O <=> myo-Inositol + Orthophosphate (R01186, EC 3.1.3.25). Catalysed by myo-inositol-1(or 4)-monophosphatase: DN94_04610.
scyllo-Inositol <=> 2,4,6/3,5-Pentahydroxycyclohexanone. scyllo-Inositol + NADP+ <=> 2,4,6/3,5-Pentahydroxycyclohexanone + NADPH + H+ (R09954, EC 1.1.1.-). Catalysed by scyllo-inositol 2-dehydrogenase (NADP+): DN94_06875.

This pathway is Inositol phosphate metabolism - Streptococcus agalactiae 138spar.
KEGG pathway sagc00562
Class: Metabolism > Carbohydrate metabolism
